CoA synthesis in Lactobacillus plantarum subsp plantarum P 8
Subsystem of AGORA2 Lactobacillus plantarum subsp plantarum P 8, a genome-scale metabolic model of Lactobacillus plantarum subsp plantarum P 8, version 2.01. It holds 10 reactions and 12 genes.
Reactions are grouped by the subsystem they have in other AGORA2 strains.

reaction | equation | compartment | EC | gene rule | PMID
2 dehydropantoate formaldehyde lyase 3 methyl 2 oxobutanoate forming | 2-Dehydropantoate ⇌ 3-methyl-2-oxobutanoate + formaldehyde | cytoplasm | - | LBP_RS10855 | -
acyl-carrier protein synthase | apoprotein + CoA → acyl carrier protein + H+ + adenosine 3,5-bismonophosphate(4-) | cytoplasm | 2.7.8.7 | LBP_RS01965 or WP_003646392.1 or WP_003646391.1 | -
2-dehydropantoate 2-reductase | 2-Dehydropantoate + H+ + NADPH → NADP+ + (R)-Pantoate | cytoplasm | 1.1.1.169 | 767468.48.2088.peg or 767468.48.2284.peg | -
Pantothenate Kinase | ATP + (R)-Pantothenate → D-4-Phosphopantothenate + ADP + H+ | cytoplasm | 2.7.1.33 | 767468.48.692_7.peg | -
Phosphopantothenate-Cysteine Ligase | D-4-Phosphopantothenate + ATP + L-cysteine → N-((R)-4-Phosphopantothenoyl)-L-cysteine + AMP + H+ + Diphosphate | cytoplasm | 6.3.2.-, 6.3.2.5 | LBP_RS06005 | -
Phosphopantothenoylcysteine Decarboxylase | N-((R)-4-Phosphopantothenoyl)-L-cysteine + H+ → CO2 + Pantetheine 4-phosphate | cytoplasm | 4.1.1.36 | 767468.48.1229.peg | -
Phosphopantetheine Adenylyltransferase (Ec 2.7.7.3) | ATP + H+ + Pantetheine 4-phosphate → Dephospho-CoA + Diphosphate | cytoplasm | - | 767468.48.1739_15.peg or 767468.48.2389_16.peg | -
Dephospho Coenzyme A Kinase | ATP + Dephospho-CoA → ADP + CoA + H+ | cytoplasm | 2.7.1.24 | 767468.48.1139_12.peg | -
ATP:Pantothenate 4-Phosphotransferase | ATP + pantetheine ⇌ ADP + H+ + Pantetheine 4-phosphate | cytoplasm | 2.7.1.33 | 767468.48.692_7.peg | -
(R)-4-Phosphopantothenate:L-Cysteine Ligase Ec:6.3.2.5 | D-4-Phosphopantothenate + CTP + L-cysteine → N-((R)-4-Phosphopantothenoyl)-L-cysteine + CMP + H+ + Diphosphate | cytoplasm | 6.3.2.5 | 767468.48.1229.peg | -